Model Exported from COBRA Toolbox (emilpaulitz/PCM): MetaCyc:TCA cycle variation V (plant)
Organism: an organism or community that the file does not name
9 reactions and 2 genes.

1. 2-oxoglutarate:NAD+ 2-oxidoreductase (CoA-succinylating); (R08549), EC 1.2.1.105
   alpha-Ketoglutarate, 2-Oxoglutarate + Coenzyme A + Nicotinamide adenine dinucleotide + 0.446751 prot_standard -> Nicotinamide adenine dinucleotide - reduced + Succinyl-CoA + CO2, carbon dioxide  (chloroplast)
   Note: Evidence and GPR from Uniprot or BRENDA

2. (S)-malate:NAD+ oxidoreductase (decarboxylating) (R00214), EC 1.1.1.38, 1.1.1.39
   Malate + Nicotinamide adenine dinucleotide + 0.446751 prot_standard -> Nicotinamide adenine dinucleotide - reduced + Pyruvate + CO2, carbon dioxide  (chloroplast)
   Note: Imported from aragem model, gpr from Uniprot

3. (S)-malate:NAD+ oxidoreductase (R00342), EC 1.1.1.37
   Malate + Nicotinamide adenine dinucleotide + 0.00206462 prot_G00675 -> Nicotinamide adenine dinucleotide - reduced + Oxaloacetate + H+, proton  (chloroplast)
   Genes: ATTaz_0_3G43220

4. (S)-malate:NAD+ oxidoreductase (reversible) (R00342_REV), EC 1.1.1.37
   Nicotinamide adenine dinucleotide - reduced + Oxaloacetate + H+, proton + 0.00214443 prot_G00675 -> Malate + Nicotinamide adenine dinucleotide  (chloroplast)
   Genes: ATTaz_0_3G43220

5. (S)-malate hydro-lyase (fumarate-forming) (R01082), EC 4.2.1.2
   Malate + 0.446751 prot_standard -> H2O, water + Fumarate  (chloroplast)
   Note: Imported from aragem model, gpr from Uniprot

6. acetyl-CoA:oxaloacetate C-acetyltransferase (thioester-hydrolysing) (R00351), EC 2.3.3.1, 2.3.3.3, 2.3.3.5, 2.3.3.16
   H2O, water + [FA0705] CoA 2:0 [Acetyl coenzyme A] + Oxaloacetate + 0.446751 prot_standard -> H+, proton + Citrate + Coenzyme A  (chloroplast)

7. citrate hydro-lyase (cis-aconitate-forming) (R01325), EC 4.2.1.3
   Citrate + 4.71981 prot_G00457 -> H2O, water + cis-Aconitate  (chloroplast)
   Genes: ATTaz_0_2G13570

8. (S)-malate hydro-lyase (fumarate-forming) (reversible) (R01082_REV), EC 4.2.1.2
   H2O, water + Fumarate + 0.446751 prot_standard -> Malate  (chloroplast)
   Note: Imported from aragem model, gpr from Uniprot

9. citrate hydro-lyase (cis-aconitate-forming) (reversible) (R01325_REV), EC 4.2.1.3
   H2O, water + cis-Aconitate + 4.81058 prot_G00457 -> Citrate  (chloroplast)
   Genes: ATTaz_0_2G13570